Carotenoid biosynthesis in Acidothermus cellulolyticus (strain ATCC 43068 / 11B)
Subsystem of Path2Models BMID000000141037, a genome-scale metabolic model of Acidothermus cellulolyticus (strain ATCC 43068 / 11B). It holds 4 reactions and 3 genes.
The model assigns no subsystems; reactions are grouped by the KEGG pathway of their KEGG reaction, so a group may be only a fragment of its pathway. Arrows are two-way because the pipeline did not curate directions.

- 2 Geranylgeranyl diphosphate <-> diphosphate(3-) + (1R,2R,3R)-prephytoene diphosphate in the intracellular. Geranylgeranyl-diphosphate:geranylgeranyl-diphosphate geranylgeranyltransferase (EC 2.5.1.32, 2.5.1.99), encoded by Acel_1694. KEGG R02065.
- diphosphate(3-) + 15-cis-phytoene <-> (1R,2R,3R)-prephytoene diphosphate in the intracellular. prephytoene diphosphate:geranylgeranyl-diphosphate geranylgeranyltransferase (EC 2.5.1.32), encoded by Acel_1694. KEGG R04218.
- diphosphate(3-) + all-trans-phytoene <-> (1R,2R,3R)-prephytoene diphosphate in the intracellular. prephytoene diphosphate:geranylgeranyl-diphosphate geranylgeranyltransferase (EC 2.5.1.32, 2.5.1.99), encoded by Acel_1694 or MetaCyc_GIXW_1733_MONOMER or MetaCyc_GIXW_1734_MONOMER. KEGG R07270.
- 2 Farnesyl diphosphate <-> diphosphate(3-) + presqualene diphosphate in the intracellular. farnesyl-diphosphate:farnesyl-diphosphate farnesyltransferase (EC 2.5.1.-, 2.5.1.103, 2.5.1.21, 2.5.1.96), encoded by MetaCyc_GIXW_1733_MONOMER or MetaCyc_GIXW_1734_MONOMER. KEGG R00702.

Genes: Acel_1694, MetaCyc_GIXW_1733_MONOMER, MetaCyc_GIXW_1734_MONOMER